Cholesterol metabolism in Bacillus cereus VD102
Subsystem of AGORA2 Bacillus cereus VD102, a genome-scale metabolic model of Bacillus cereus VD102, version 2.01. It holds 5 reactions and 8 genes.

1. Dimethylallyltranstransferase, EC 2.5.1.1
   Dimethylallyl diphosphate + Isopentenyl diphosphate -> Geranyl diphosphate + Diphosphate  (cytosol)
   Genes: (IIK_RS03875 or IIK_RS26260) and unknown gene and IIK_RS26260 and IIK_RS26260

2. Geranyltranstransferase, EC 2.5.1.10
   Geranyl diphosphate + Isopentenyl diphosphate -> Farnesyl diphosphate + Diphosphate  (cytosol)
   Genes: (IIK_RS26260 and IIK_RS26260 and (IIK_RS26260 or IIK_RS03875) and unknown gene) or (IIK_RS26260 or IIK_RS03875)

3. Farnesyltranstransferase, EC 2.5.1.29
   Farnesyl diphosphate + Isopentenyl diphosphate -> 2-trans,6-trans,10-trans-geranylgeranyl diphosphate(3-) + Diphosphate  (cytosol)
   Genes: IIK_RS26260 or (IIK_RS16535 or WP_000776082.1) or IIK_RS16545

4. Farnesyltranstransferase (Trans, Trans, Cis-Geranylgeranyl Diphosphate-Generating), EC 2.5.1.-
   Farnesyl diphosphate + Isopentenyl diphosphate -> Diphosphate + trans,trans,cis-Geranylgeranyl diphosphate  (cytosol)
   Genes: IIK_RS05845

5. Squalene epoxidase (nad[c])
   proton + Nicotinamide adenine dinucleotide - reduced + O2 + squalene -> (S)-2,3-epoxysqualene + Water + Nicotinamide adenine dinucleotide  (cytosol)
   Genes: WP_000746504.1 or WP_000082669.1